One subsystem of KBase model GCF_000968535.2, a genome-scale metabolic model of Methylotuvimicrobium alcaliphilum 20Z: 47 reactions and 43 genes.
The model file names no subsystems; reactions are grouped by the subsystem or pathway that their identifiers have in BiGG, VMH, KEGG or MetaCyc, so a group may be only a fragment of its pathway.

1. guanosine-3',5'-bis(diphosphate) 3'-diphosphohydrolase, EC 3.1.7.2
   H2O + Guanosine 3',5'-bis(diphosphate) -> PPi + GDP  (cytosol)
   Genes: MEALZ_RS17410
   KEGG R00336

2. ATP:AMP phosphotransferase, EC 2.7.4.3
   ATP + AMP + H+ <-> 2 ADP  (cytosol)
   Genes: MEALZ_RS17295
   KEGG R00127

3. Adenine aminohydrolase, EC 3.5.4.2
   H2O + H+ + Adenine -> NH3 + HYXN  (cytosol)
   Genes: MEALZ_RS07015
   KEGG R01244

4. IMP:diphosphate phospho-D-ribosyltransferase, EC 2.4.2.8
   PRPP + HYXN -> PPi + H+ + IMP  (cytosol)
   Genes: MEALZ_RS17235
   KEGG R01132

5. IMP:L-aspartate ligase (GDP-forming), EC 6.3.4.4
   GTP + L-Aspartate + IMP -> Phosphate + GDP + 2 H+ + Adenylosuccinate  (cytosol)
   Genes: MEALZ_RS14945
   KEGG R01135

6. N6-(1,2-dicarboxyethyl)AMP AMP-lyase (fumarate-forming), EC 4.3.2.2
   Adenylosuccinate <-> AMP + Fumarate  (cytosol)
   Genes: MEALZ_RS12685
   KEGG R01083

7. 1-(5'-Phosphoribosyl)-5-amino-4-(N-succinocarboxamide)-imidazole AMP-lyase, EC 4.3.2.2
   SAICAR <-> H+ + Fumarate + AICAR  (cytosol)
   Genes: MEALZ_RS12685
   KEGG R04559

8. 10-Formyltetrahydrofolate:5'-phosphoribosyl-5-amino-4-imidazolecarboxamide formyltransferase, EC 2.1.2.3
   10-Formyltetrahydrofolate + AICAR <-> Tetrahydrofolate + FAICAR  (cytosol)
   Genes: MEALZ_RS11290
   KEGG R04560

9. 10-Formyltetrahydrofolate:5'-phosphoribosylglycinamide formyltransferase, EC 2.1.2.2
   10-Formyltetrahydrofolate + GAR <-> H+ + Tetrahydrofolate + N-Formyl-GAR  (cytosol)
   Genes: MEALZ_RS06620
   KEGG R04325

10. 5'-Phosphoribosylformylglycinamide:L-glutamine amido-ligase (ADP-forming), EC 6.3.5.3
   H2O + ATP + L-Glutamine + N-Formyl-GAR -> ADP + Phosphate + L-Glutamate + H+ + 5'-Phosphoribosylformylglycinamidine  (cytosol)
   Genes: MEALZ_RS08695
   KEGG R04463

11. 2-(Formamido)-N1-(5-phosphoribosyl)acetamidine cyclo-ligase (ADP-forming), EC 6.3.3.1
   ATP + 5'-Phosphoribosylformylglycinamidine <-> ADP + Phosphate + H+ + AIR  (cytosol)
   Genes: MEALZ_RS16725
   KEGG R04208

12. IMP 1,2-hydrolase (decyclizing), EC 2.1.2.3, 3.5.4.10
   H2O + IMP <-> FAICAR  (cytosol)
   Genes: MEALZ_RS11290
   KEGG R01127

13. Inosine 5'-monophosphate phosphohydrolase, EC 3.1.3.5, 3.1.3.99
   H2O + IMP -> Phosphate + Inosine  (cytosol)
   Genes: MEALZ_RS14505
   KEGG R01126

14. IMP:NAD+ oxidoreductase, EC 1.1.1.205
   H2O + NAD + IMP <-> NADH + H+ + XMP  (cytosol)
   Genes: MEALZ_RS00515
   KEGG R01130

15. Xanthosine-5'-phosphate:L-glutamine amido-ligase (AMP-forming), EC 6.3.5.2
   H2O + ATP + L-Glutamine + XMP -> PPi + AMP + L-Glutamate + 3 H+ + GMP  (cytosol)
   Genes: MEALZ_RS00520
   KEGG R01231

16. Guanosine 5'-monophosphate phosphohydrolase, EC 3.1.3.5
   H2O + GMP -> Phosphate + Guanosine  (cytosol)
   Genes: MEALZ_RS14505
   KEGG R01227

17. ATP:GMP phosphotransferase, EC 2.7.4.8
   ATP + H+ + GMP <-> ADP + GDP  (cytosol)
   Genes: MEALZ_RS01825
   KEGG R00332

18. Xanthosine 5'-phosphate phosphohydrolase, EC 3.1.3.5
   H2O + XMP -> Phosphate + Xanthosine  (cytosol)
   Genes: MEALZ_RS14505
   KEGG R02719

19. hypoxanthine:NAD+ oxidoreductase, EC 1.17.1.4
   H2O + NAD + HYXN <-> NADH + H+ + XAN  (cytosol)
   Genes: MEALZ_RS07005 or MEALZ_RS07010 or MEALZ_RS07010
   KEGG R01768

20. xanthine:NAD+ oxidoreductase, EC 1.1.1.204, 1.17.1.4
   H2O + NAD + XAN -> NADH + H+ + Urate  (cytosol)
   Genes: MEALZ_RS07010 and MEALZ_RS07005
   KEGG R02103

21. XMP:pyrophosphate phosphoribosyltransferase, EC 2.4.2.22, 2.4.2.8
   PRPP + XAN -> PPi + H+ + XMP  (cytosol)
   Genes: MEALZ_RS17235 or MEALZ_RS17885
   KEGG R02142

22. 1-(5-Phospho-D-ribosyl)-5-amino-4-imidazolecarboxylate carboxy-lyase, EC 4.1.1.21
   H+ + 5'-Phosphoribosyl-4-carboxy-5-aminoimidazole -> CO2 + AIR  (cytosol)
   Genes: (MEALZ_RS06660 and MEALZ_RS06655) or MEALZ_RS06660 or MEALZ_RS06655
   KEGG R04209

23. 2'-Deoxyguanosine 5'-monophosphate phosphohydrolase, EC 3.1.3.5
   H2O + dGMP -> Phosphate + Deoxyguanosine  (cytosol)
   Genes: MEALZ_RS14505
   KEGG R01968

24. rxn04457
   5-Hydroxy-2-oxo-4-ureido-2,5-dihydro-1H-imidazole-5-carboxylate -> CO2 + (R)-Allantoin  (cytosol)
   KEGG R06605

25. AMP:diphosphate phospho-D-ribosyltransferase, EC 2.4.2.7, 2.4.2.8
   PRPP + Adenine -> PPi + AMP + H+  (cytosol)
   Genes: MEALZ_RS15110
   KEGG R00190

26. 5-phosphoribosylamine:diphosphate phospho-alpha-D-ribosyltransferase (glutamate-amidating), EC 2.4.2.14
   H2O + L-Glutamine + PRPP -> PPi + L-Glutamate + H+ + 5-Phosphoribosylamine  (cytosol)
   Genes: MEALZ_RS07270
   KEGG R01072

27. 5-Phospho-D-ribosylamine:glycine ligase (ADP-forming), EC 6.3.4.13
   ATP + Glycine + 5-Phosphoribosylamine -> ADP + Phosphate + H+ + GAR  (cytosol)
   Genes: MEALZ_RS11295
   KEGG R04144

28. ATP:GDP phosphotransferase, EC 2.7.4.6
   ATP + GDP <-> ADP + GTP  (cytosol)
   Genes: MEALZ_RS02460
   KEGG R00330

29. Adenosine 5'-monophosphate phosphohydrolase, EC 3.1.3.5
   H2O + AMP <-> Phosphate + Adenosine  (cytosol)
   Genes: MEALZ_RS14505
   KEGG R00183

30. P1,P4-bis(5'-adenosyl)-tetraphosphate nucleotidebisphosphohydrolase, EC 3.6.1.41
   H2O + AppppA -> 2 ADP  (cytosol)
   Genes: MEALZ_RS18820
   KEGG R00125

31. ATP:(d)GMP phosphotransferase, EC 2.7.4.12, 2.7.4.8
   ATP + H+ + dGMP <-> ADP + dGDP  (cytosol)
   Genes: MEALZ_RS01825
   KEGG R02090

32. ATP:dGDP phosphotransferase, EC 2.7.4.6
   ATP + dGDP <-> ADP + dGTP  (cytosol)
   Genes: MEALZ_RS02460
   KEGG R01857

33. GMP:diphosphate 5-phospho-alpha-D-ribosyltransferase, EC 2.4.2.22, 2.4.2.7, 2.4.2.8
   PRPP + Guanine -> PPi + H+ + GMP  (cytosol)
   Genes: MEALZ_RS17235 or MEALZ_RS17885
   KEGG R01229

34. 1-(5-Phosphoribosyl)-5-amino-4-carboxyimidazole:L-aspartate ligase (ADP-forming), EC 6.3.2.6
   ATP + L-Aspartate + 5'-Phosphoribosyl-4-carboxy-5-aminoimidazole -> ADP + Phosphate + H+ + SAICAR  (cytosol)
   Genes: MEALZ_RS00670
   KEGG R04591

35. ATP:IDP phosphotransferase, EC 2.7.4.6
   ATP + IDP <-> ADP + ITP  (cytosol)
   Genes: MEALZ_RS02460
   KEGG R00722

36. ADPribose ribophosphohydrolase, EC 3.6.1.-, 3.6.1.13, 3.6.1.21
   H2O + ADPribose -> AMP + 2 H+ + ribose-5-phosphate  (cytosol)
   Genes: MEALZ_RS13550 and MEALZ_RS09300
   KEGG R01054_C00117xC03736

37. ATP:sulfate adenylyltransferase, EC 2.7.7.4
   ATP + Sulfate <-> PPi + APS  (cytosol)
   Genes: MEALZ_RS13935 or MEALZ_RS13945
   KEGG R00529

38. ATP:adenylylsulfate 3'-phosphotransferase, EC 2.7.1.25
   ATP + APS <-> ADP + 3-phosphoadenylylsulfate + H+  (cytosol)
   Genes: MEALZ_RS13430
   KEGG R00509

39. ATP:GTP 3'-diphosphotransferase, EC 2.7.6.5
   ATP + GTP <-> AMP + 2 H+ + Guanosine 5'-triphosphate,3'-diphosphate  (cytosol)
   Genes: MEALZ_RS01900 or MEALZ_RS17410
   KEGG R00429

40. ATP diphosphate-lyase (cyclizing; 3',5'-cyclic-AMP-forming), EC 4.6.1.1
   ATP -> PPi + H+ + cAMP  (cytosol)
   Genes: (MEALZ_RS00240 and MEALZ_RS15040 and MEALZ_RS06515) or (MEALZ_RS00240 and MEALZ_RS15040 and MEALZ_RS06515)
   KEGG R00089

41. Urea amidohydrolase, EC 3.5.1.5
   H2O + 2 H+ + Urea -> CO2 + 2 NH3  (cytosol)
   Genes: (MEALZ_RS08665 and MEALZ_RS08660 and MEALZ_RS08655) or (MEALZ_RS08650 and MEALZ_RS08675 and MEALZ_RS08680 and MEALZ_RS08670)
   KEGG R00131

42. ATP:dAMP phosphotransferase, EC 2.7.4.11, 2.7.4.3
   ATP + H+ + dAMP <-> ADP + dADP  (cytosol)
   Genes: MEALZ_RS17295
   KEGG R01547

43. ATP:dADP phosphotransferase, EC 2.7.4.6
   ATP + dADP <-> ADP + dATP  (cytosol)
   Genes: MEALZ_RS02460
   KEGG R01137

44. 2'-Deoxyadenosine 5'-monophosphate phosphohydrolase, EC 3.1.3.5
   H2O + dAMP -> Phosphate + Deoxyadenosine  (cytosol)
   Genes: MEALZ_RS14505
   KEGG R02088

45. Guanine aminohydrolase, EC 3.5.4.3
   H2O + H+ + Guanine -> NH3 + XAN  (cytosol)
   Genes: MEALZ_RS18380 and MEALZ_RS16710
   KEGG R01676

46. 2'-Deoxyadenosine 5'-triphosphate:oxydized-thioredoxin 2'-oxidoreductase, EC 1.17.4.2
   ATP + trdrd -> H2O + dATP + trdox  (cytosol)
   KEGG R02014

47. 2'-Deoxyguanosine 5'-triphosphate:oxydized-thioredoxin 2'-oxidoreductase, EC 1.17.4.2
   GTP + trdrd -> H2O + dGTP + trdox  (cytosol)
   KEGG R02020

Subsystem: Purine metabolism